1299998.0 (lanl/friendlyNets): biotin biosynthesis I
Organism: Tractidigestivibacter scatoligenes
5 reactions and 3 genes.
The model file names no subsystems; reactions are grouped by the subsystem or pathway that their identifiers have in BiGG, VMH, KEGG or MetaCyc, so a group may be only a fragment of its pathway.

reaction | equation | compartment | EC | gene rule | PMID
3-oxo-glutaryl-[acp] methyl ester synthase | Malonyl-acp-methyl-ester + Malonyl-acyl-carrierprotein- ⇌ CO2 + ACP + 3-Ketoglutaryl-ACP-methyl-ester | cytosol | - | WP_059055449.1 | -
3-oxo-glutaryl-[acp] methyl ester reductase | 3-Ketoglutaryl-ACP-methyl-ester + NADPH + H+ ⇌ 3-Hydroxyglutaryl-ACP-methyl-ester + NADP | cytosol | 1.1.1.100 | WP_059055451.1 | -
RXN-11477 | 3-Hydroxyglutaryl-ACP-methyl-ester → Enoylglutaryl-ACP-methyl-esters + H2O | cytosol | 4.2.1.59 | WP_059055445.1 | -
3-oxo-pimeloyl-[acp] methyl ester reductase | 3-Ketopimeloyl-ACP-methyl-esters + NADPH + H+ ⇌ NADP + 3-hydroxypimeloyl-ACP-methyl-esters | cytosol | 1.1.1.100 | WP_059055451.1 | -
RXN-11481 | 3-hydroxypimeloyl-ACP-methyl-esters → Enoylpimeloyl-ACP-methyl-esters + H2O | cytosol | 4.2.1.59 | WP_059055445.1 | -

Genes: WP_059055451.1, WP_059055445.1, WP_059055449.1